One subsystem of Path2Models BMID000000140722, a genome-scale metabolic model of Megasphaera elsdenii DSM 20460: 2 reactions and 2 genes.
The model assigns no subsystems; reactions are grouped by the KEGG pathway of their KEGG reaction, so a group may be only a fragment of its pathway. Arrows are two-way because the pipeline did not curate directions.

1. D-alanine:D-alanine ligase (ADP-forming), EC 6.3.2.4
   H(+) + D-alanyl-D-alanine + ADP + phosphate <-> 2 D-alanine zwitterion + ATP  (intracellular)
   Genes: MELS_1169

2. alanine racemase, EC 5.1.1.1
   D-alanine zwitterion <-> L-alanine zwitterion  (intracellular)
   Genes: MELS_1476

Subsystem: D-Alanine metabolism